AGORA2 Escherichia coli EC1737: Pentose and glucuronate interconversions
Organism: Escherichia coli EC1737
27 reactions and 44 genes.

reaction | equation | compartment | EC | gene rule | PMID
arabinose-5-phosphate isomerase | D-ribulose 5-phosphate(2-) ⇌ D-Arabinose 5-phosphate | cytosol | 5.3.1.13 | BD82_RS20640 or BD82_RS18670 | -
L-Arabitol:NAD+ 1-oxidoreductase | L-arabinitol + Nicotinamide adenine dinucleotide ⇌ L-arabinose + proton + Nicotinamide adenine dinucleotide - reduced | cytosol | - | WP_001186359.1 | -
L-arabinitol:NADP oxidoreductase | L-arabinitol + Nicotinamide adenine dinucleotide phosphate ⇌ L-arabinose + proton + Nicotinamide adenine dinucleotide phosphate - reduced | cytosol | 1.1.1.21 | WP_001186359.1 | -
L-arabinose isomerase | L-arabinose ⇌ L-Ribulose | cytosol | 5.3.1.4 | (WP_000151715.1 or BD82_RS00385) or (BD82_RS14020 or BD82_RS11310 or BD82_RS13925 or WP_001170657.1) | -
altronate hydrolase | D-Altronate → 2-Dehydro-3-deoxy-D-gluconate + Water | cytosol | 4.2.1.7 | WP_001199352.1 or BD82_RS20100 | -
2-dehydro-3-deoxygluconokinase | 2-Dehydro-3-deoxy-D-gluconate + ATP → 2-Dehydro-3-deoxy-D-gluconate 6-phosphate + ADP + proton | cytosol | 2.7.1.178, 2.7.1.45 | BD82_RS22385 | -
2-deoxy-D-gluconate 3-dehydrogenase | 2-Dehydro-3-deoxy-D-gluconate + Nicotinamide adenine dinucleotide ⇌ 2,5-Diketo-3-deoxy-D-gluconate + proton + Nicotinamide adenine dinucleotide - reduced | cytosol | - | WP_000603526.1 or BD82_RS18665 | -
2-deoxy-D-gluconate 3-dehydrogenase | 2-Deoxy-D-gluconate + Nicotinamide adenine dinucleotide ⇌ 3-Dehydro-2-deoxy-D-gluconate + proton + Nicotinamide adenine dinucleotide - reduced | cytosol | - | WP_000603526.1 or BD82_RS18665 | -
D ribose aldose ketose isomerase | D-ribose ⇌ D-ribulose | cytosol | - | BD82_RS09360 | -
L-Galactono-1,4-lactone:oxygen 3-oxidoreductase | L-Galactono-1,4-lactone + O2 ⇌ L-ascorbate + Hydrogen peroxide + proton | cytosol | - | WP_000853959.1 | -
D-Galactono-1,4-lactone hydroxyacylhydrolase | gamma-D-Galactonolactone + Water ⇌ D-Galactonate + proton | cytosol | - | WP_000635546.1 | -
ATP:D-galacturonate 1-phosphotransferase | ATP + D-Galacturonate ⇌ ADP + D-Galacturonate 1-phosphate | cytosol | - | WP_001295424.1 | -
glucuronate isomerase (D-glucuronate) | D-glucuronate ⇌ D-Fructuronate | cytosol | 5.3.1.12 | WP_000187445.1 or BD82_RS20105 | -
Mannonate oxidoreductase | D-Mannonate + Nicotinamide adenine dinucleotide ⇌ D-Fructuronate + proton + Nicotinamide adenine dinucleotide - reduced | cytosol | 1.1.1.57 | (BD82_RS27220 or BD82_RS10690 or WP_000527771.1) or WP_000208194.1 | -
glucuronate isomerase (D-galacturonate) | D-Galacturonate ⇌ D-Tagaturonate | cytosol | 5.3.1.12 | BD82_RS20105 or WP_000187445.1 | -
tagaturonate reductase | D-Altronate + Nicotinamide adenine dinucleotide ⇌ proton + Nicotinamide adenine dinucleotide - reduced + D-Tagaturonate | cytosol | 1.1.1.58 | WP_000854633.1 or BD82_RS10565 | -
3-keto-L-gulonate 6-phosphate decarboxylase | 3-keto-L-gulonate-6-phosphate + proton → Carbon dioxide + L-Xylulose 5-phosphate | cytosol | 4.1.1.85 | BD82_RS26440 | -
L-ribulose-5-phosphate 3-epimerase | L-Ribulose 5-phosphate ⇌ L-Xylulose 5-phosphate | cytosol | 5.1.3.22, 5.-.-.- | 1005539.3.4062_38.peg | -
lacaldehyde reductase (R-propane-1,2-diol forming) | proton + (R)-lactaldehyde + Nicotinamide adenine dinucleotide - reduced ⇌ (R)-propane-1,2-diol + Nicotinamide adenine dinucleotide | cytosol | 1.1.1.77 | WP_000013588.1 or BD82_RS18445 | -
Lacaldehyde reductase (R-propane-1,2-diol forming), NADPH | proton + (R)-lactaldehyde + Nicotinamide adenine dinucleotide phosphate - reduced ⇌ (R)-propane-1,2-diol + Nicotinamide adenine dinucleotide phosphate | cytosol | 1.1.1.21 | WP_001186359.1 | -
D-mannonate hydrolyase | D-Mannonate → 2-Dehydro-3-deoxy-D-gluconate + Water | cytosol | 4.2.1.8 | BD82_RS27215 or WP_000438581.1 | -
ATP:D-ribulose-5-phosphate 1-phosphotransferase | ATP + D-ribulose 5-phosphate(2-) ⇌ ADP + proton + D-Ribulose 1,5-bisphosphate | cytosol | 2.7.1.19 | WP_001274677.1 or BD82_RS27605 | -
L-ribulose-phosphate 4-epimerase | L-Ribulose 5-phosphate ⇌ D-xylulose 5-phosphate(2-) | cytosol | 5.1.3.4 | WP_000888654.1 or BD82_RS00380 | -
Rhamnulokinase | ATP + L-xylulose ⇌ ADP + proton + L-Xylulose 1-phosphate | cytosol | 2.7.1.5 | WP_000144081.1 or BD82_RS24785 | -
UDP-glucose 4,6-hydro-lyase (UDP-4-dehydro-6-deoxy-D-glucose-forming) | UDPglucose ⇌ Water + UDP-4-dehydro-6-deoxy-D-glucose | cytosol | - | WP_000438581.1 or BD82_RS27215 | -
UDPglucoseNAD+ oxidoreductase | Water + 2 Nicotinamide adenine dinucleotide + UDPglucose ⇌ 3 proton + 2 Nicotinamide adenine dinucleotide - reduced + UDP-D-glucuronate | cytosol | 1.1.1.22 | WP_000704871.1 or BD82_RS13900 | -
xylose isomerase | aldehydo-D-xylose ⇌ D-xylulose | cytosol | 5.3.1.5 | (BD82_RS22625 or WP_001149589.1) or (WP_000789986.1 or BD82_RS25455) | -

Genes: BD82_RS20640, BD82_RS18670, WP_001186359.1, WP_001199352.1, BD82_RS20100, WP_000151715.1, BD82_RS00385, BD82_RS14020, BD82_RS11310, BD82_RS13925, WP_001170657.1, BD82_RS22385, WP_000603526.1, BD82_RS18665, BD82_RS09360, WP_000853959.1, WP_000635546.1, WP_001295424.1, WP_000187445.1, BD82_RS20105, BD82_RS26440, WP_000013588.1, BD82_RS18445, BD82_RS27220, BD82_RS10690, WP_000527771.1, WP_000208194.1, BD82_RS27215, WP_000438581.1, WP_001274677.1, BD82_RS27605, 1005539.3.4062_38.peg, WP_000888654.1, BD82_RS00380, WP_000144081.1, BD82_RS24785, WP_000854633.1, BD82_RS10565, WP_000704871.1, BD82_RS13900, BD82_RS22625, WP_001149589.1, WP_000789986.1, BD82_RS25455